Fatty acid synthesis in Capnocytophaga sp CM59
Subsystem of AGORA2 Capnocytophaga sp CM59, a genome-scale metabolic model of Capnocytophaga sp CM59, version 2.01. It holds 107 reactions and 17 genes.

1. acyl-CoA dehydrogenase (octanoyl-CoA), reversed, EC 1.3.8.7, 1.3.8.8
   H+ + NADH + trans-Oct-2-enoyl-CoA -> NAD+ + Octanoyl-CoA (n-C8:0CoA)  (cytosol)
   Genes: HMPREF1154_RS09000
   MetaNetX MNXR415

2. acyl-CoA dehydrogenase (decanoyl-CoA), reversed, EC 1.3.8.7, 1.3.8.8
   trans-Dec-2-enoyl-CoA + H+ + NADH -> Decanoyl-CoA (n-C10:0CoA) + NAD+  (cytosol)
   Genes: HMPREF1154_RS09000
   MetaNetX MNXR417

3. acyl-CoA dehydrogenase (dodecanoyl-CoA), reversed, EC 1.3.8.7, 1.3.8.8
   trans-Dodec-2-enoyl-CoA + H+ + NADH -> Dodecanoyl-CoA (n-C12:0CoA) + NAD+  (cytosol)
   Genes: HMPREF1154_RS09000
   MetaNetX MNXR419

4. acyl-CoA dehydrogenase (tetradecanoyl-CoA), reversed, EC 1.3.8.7, 1.3.8.8
   H+ + NADH + trans-Tetradec-2-enoyl-CoA -> NAD+ + Tetradecanoyl-CoA (n-C14:0CoA)  (cytosol)
   Genes: HMPREF1154_RS09000
   MetaNetX MNXR421

5. acyl-CoA dehydrogenase (hexadecanoyl-CoA), irreversible, EC 1.3.8.7, 1.3.8.8
   H+ + trans-Hexadec-2-enoyl-CoA + NADH -> NAD+ + Palmitoyl-CoA (n-C16:0CoA)  (cytosol)
   Genes: HMPREF1154_RS09000
   MetaNetX MNXR423

6. enoyl-[acyl-carrier-protein] reductase (NADH) (n-C10:0), EC 1.3.1.9
   H+ + NADH + trans-Dec-2-enoyl-[acyl-carrier protein] -> Decanoyl-ACP (n-C10:0ACP) + NAD+  (cytosol)
   Genes: HMPREF1154_RS09985
   MetaNetX MNXR68768

7. 3-oxoacyl-[acyl-carrier-protein] synthase (n-C12:0), EC 2.3.1.41
   Decanoyl-ACP (n-C10:0ACP) + H+ + Malonyl-[acyl-carrier protein] -> 3-Oxododecanoyl-[acyl-carrier protein] + acyl carrier protein + CO2  (cytosol)
   Genes: ((HMPREF1154_RS12725 or HMPREF1154_RS02405 or HMPREF1154_RS08045) and (HMPREF1154_RS09850 or HMPREF1154_RS09100 or HMPREF1154_RS10425 or HMPREF1154_RS02180)) or HMPREF1154_RS07080
   MetaNetX MNXR81381

8. 3-oxoacyl-[acyl-carrier-protein] reductase (n-C12:0), EC 1.1.1.100
   3-Oxododecanoyl-[acyl-carrier protein] + H+ + NADPH <-> (R)-3-Hydroxydodecanoyl-[acyl-carrier protein] + NADP+  (cytosol)
   Genes: HMPREF1154_RS12285 or HMPREF1154_RS04065 or HMPREF1154_RS12140 or HMPREF1154_RS04030
   MetaNetX MNXR68184

9. Fatty-acyl-ACP synthase (n-C14:0ACP), reversed
   acyl carrier protein + CO2 + H2O + Myristoyl-ACP (n-C14:0ACP) + 2 NADP+ -> Dodecanoyl-ACP (n-C12:0ACP) + 3 H+ + Malonyl-[acyl-carrier protein] + 2 NADPH  (cytosol)
   MetaNetX MNXR55397

10. 3-oxoacyl-[acyl-carrier-protein] synthase (n-C14:0), EC 2.3.1.41
   Dodecanoyl-ACP (n-C12:0ACP) + H+ + Malonyl-[acyl-carrier protein] -> 3-Oxotetradecanoyl-[acyl-carrier protein] + acyl carrier protein + CO2  (cytosol)
   Genes: ((HMPREF1154_RS12725 or HMPREF1154_RS02405 or HMPREF1154_RS08045) and (HMPREF1154_RS02180 or HMPREF1154_RS10425 or HMPREF1154_RS09100 or HMPREF1154_RS09850)) or HMPREF1154_RS07080
   MetaNetX MNXR81382

11. 3-oxoacyl-[acyl-carrier-protein] reductase (n-C14:0), EC 1.1.1.100
   3-Oxotetradecanoyl-[acyl-carrier protein] + H+ + NADPH <-> (R)-3-Hydroxytetradecanoyl-[acyl-carrier protein] + NADP+  (cytosol)
   Genes: HMPREF1154_RS12285 or HMPREF1154_RS12140 or HMPREF1154_RS04030 or HMPREF1154_RS04065
   MetaNetX MNXR68185

12. 3-oxoacyl-[acyl-carrier-protein] synthase (n-C10:0), EC 2.3.1.41
   H+ + Malonyl-[acyl-carrier protein] + Octanoyl-ACP (n-C8:0ACP) -> 3-Oxodecanoyl-[acyl-carrier protein] + acyl carrier protein + CO2  (cytosol)
   Genes: ((HMPREF1154_RS09850 or HMPREF1154_RS10425 or HMPREF1154_RS09100 or HMPREF1154_RS02180) and (HMPREF1154_RS12725 or HMPREF1154_RS02405 or HMPREF1154_RS08045)) or HMPREF1154_RS07080
   MetaNetX MNXR81380

13. 3-oxoacyl-[acyl-carrier-protein] reductase (n-C10:0), EC 1.1.1.100
   3-Oxodecanoyl-[acyl-carrier protein] + H+ + NADPH <-> (R)-3-Hydroxydecanoyl-[acyl-carrier protein] + NADP+  (cytosol)
   Genes: HMPREF1154_RS04065 or HMPREF1154_RS12140 or HMPREF1154_RS04030 or HMPREF1154_RS12285
   MetaNetX MNXR68183

14. 10-methyl-undecanoyl-ACPmalonyl-[acyl-carrier-protein] C-acyltransferase (decarboxylating), EC 2.3.1.41
   10-methyl-undecanoyl-ACP + H+ + Malonyl-[acyl-carrier protein] -> 12-methyl-3-oxo-tridecanoyl-ACP + acyl carrier protein + CO2  (cytosol)
   Genes: (HMPREF1154_RS10425 or HMPREF1154_RS09100 or HMPREF1154_RS09850 or HMPREF1154_RS02180) and (HMPREF1154_RS08045 or HMPREF1154_RS02405 or HMPREF1154_RS12725)
   MetaNetX MNXR47572

15. 12-methyl-3-oxo-tridecanoyl-ACPNADP+ oxidoreductase, EC 1.1.1.100
   12-methyl-3-oxo-tridecanoyl-ACP + H+ + NADPH <-> 12-methyl-3-hydroxy-tridecanoyl-ACP + NADP+  (cytosol)
   Genes: HMPREF1154_RS12285 or HMPREF1154_RS04065 or HMPREF1154_RS12140 or HMPREF1154_RS04030
   MetaNetX MNXR27700

16. 10-methyl-dodecanoyl-ACPmalonyl-[acyl-carrier-protein] C-acyltransferase (decarboxylating), EC 2.3.1.41
   10-methyl-dodecanoyl-ACP + H+ + Malonyl-[acyl-carrier protein] -> 12-methyl-3-oxo-tetra-decanoyl-ACP + acyl carrier protein + CO2  (cytosol)
   Genes: (HMPREF1154_RS10425 or HMPREF1154_RS09100 or HMPREF1154_RS09850 or HMPREF1154_RS02180) and (HMPREF1154_RS12725 or HMPREF1154_RS02405 or HMPREF1154_RS08045)
   MetaNetX MNXR47558

17. 12-methyl-3-oxo-tetra-decanoyl-ACPNADP+ oxidoreductase, EC 1.1.1.100
   12-methyl-3-oxo-tetra-decanoyl-ACP + H+ + NADPH <-> 12-methyl-3-hydroxy-tetra-decanoyl-ACP + NADP+  (cytosol)
   Genes: HMPREF1154_RS12285 or HMPREF1154_RS12140 or HMPREF1154_RS04030 or HMPREF1154_RS04065
   MetaNetX MNXR27650

18. 12-methyl-3-hydroxy-tetra-decanoyl-ACP hydro-lyase, EC 4.2.1.59
   12-methyl-3-hydroxy-tetra-decanoyl-ACP -> 12-methyl-trans-tetra-dec-2-enoyl-ACP + H2O  (cytosol)
   MetaNetX MNXR27651

19. 12-methyl-trans-tetra-dec-2-enoyl-ACPNAD+ oxidoreductase (A-specific), EC 1.3.1.9
   12-methyl-trans-tetra-dec-2-enoyl-ACP + H+ + NADH -> 12-methyl-tetra-decanoyl-ACP + NAD+  (cytosol)
   Genes: HMPREF1154_RS09985
   MetaNetX MNXR27711

20. 12-methyl-tetra-decanoyl-ACPmalonyl-[acyl-carrier-protein] C-acyltransferase (decarboxylating), EC 2.3.1.41
   12-methyl-tetra-decanoyl-ACP + H+ + Malonyl-[acyl-carrier protein] -> 14-methyl-3-oxo-hexa-decanoyl-ACP + acyl carrier protein + CO2  (cytosol)
   Genes: (HMPREF1154_RS12725 or HMPREF1154_RS02405 or HMPREF1154_RS08045) and (HMPREF1154_RS02180 or HMPREF1154_RS09850 or HMPREF1154_RS10425 or HMPREF1154_RS09100)
   MetaNetX MNXR47559

21. 14-methyl-3-oxo-hexa-decanoyl-ACPNADP+ oxidoreductase, EC 1.1.1.100
   14-methyl-3-oxo-hexa-decanoyl-ACP + H+ + NADPH <-> 14-methyl-3-hydroxy-hexa-decanoyl-ACP + NADP+  (cytosol)
   Genes: HMPREF1154_RS12285 or HMPREF1154_RS04065 or HMPREF1154_RS12140 or HMPREF1154_RS04030
   MetaNetX MNXR27654

22. 14-methyl-3-hydroxy-hexa-decanoyl-ACP hydro-lyase, EC 4.2.1.59
   14-methyl-3-hydroxy-hexa-decanoyl-ACP -> 14-methyl-trans-hexa-dec-2-enoyl-ACP + H2O  (cytosol)
   MetaNetX MNXR27655

23. 14-methyl-trans-hexa-dec-2-enoyl-ACPNAD+ oxidoreductase (A-specific), EC 1.3.1.9
   14-methyl-trans-hexa-dec-2-enoyl-ACP + H+ + NADH -> 14-methyl-hexa-decanoyl-ACP + NAD+  (cytosol)
   Genes: HMPREF1154_RS09985
   MetaNetX MNXR27712

24. 11-methyl-dodecanoyl-ACPmalonyl-[acyl-carrier-protein] C-acyltransferase (decarboxylating), EC 2.3.1.41
   11-methyl-dodecanoyl-ACP + H+ + Malonyl-[acyl-carrier protein] -> 13-methyl-3-oxo-tetra-decanoyl-ACP + acyl carrier protein + CO2  (cytosol)
   Genes: (HMPREF1154_RS09850 or HMPREF1154_RS10425 or HMPREF1154_RS09100 or HMPREF1154_RS02180) and (HMPREF1154_RS08045 or HMPREF1154_RS12725 or HMPREF1154_RS02405)
   MetaNetX MNXR47565

25. 13-methyl-3-oxo-tetra-decanoyl-ACPNADP+ oxidoreductase, EC 1.1.1.100
   13-methyl-3-oxo-tetra-decanoyl-ACP + H+ + NADPH <-> 13-methyl-3-hydroxy-tetra-decanoyl-ACP + NADP+  (cytosol)
   Genes: HMPREF1154_RS12285 or HMPREF1154_RS12140 or HMPREF1154_RS04030 or HMPREF1154_RS04065
   MetaNetX MNXR27675

26. 13-methyl-3-hydroxy-tetra-decanoyl-ACP hydro-lyase, EC 4.2.1.59
   13-methyl-3-hydroxy-tetra-decanoyl-ACP -> 13-methyl-trans-tetra-dec-2-enoyl-ACP + H2O  (cytosol)
   MetaNetX MNXR27676

27. 13-methyl-trans-tetra-dec-2-enoyl-ACPNAD+ oxidoreductase (A-specific), EC 1.3.1.9
   13-methyl-trans-tetra-dec-2-enoyl-ACP + H+ + NADH -> 13-methyl-tetra-decanoyl-ACP + NAD+  (cytosol)
   Genes: HMPREF1154_RS09985
   MetaNetX MNXR27717

28. 13-methyl-tetra-decanoyl-ACPmalonyl-[acyl-carrier-protein] C-acyltransferase (decarboxylating), EC 2.3.1.41
   13-methyl-tetra-decanoyl-ACP + H+ + Malonyl-[acyl-carrier protein] -> 15-methyl-3-oxo-hexa-decanoyl-ACP + acyl carrier protein + CO2  (cytosol)
   Genes: (HMPREF1154_RS08045 or HMPREF1154_RS02405 or HMPREF1154_RS12725) and (HMPREF1154_RS02180 or HMPREF1154_RS09850 or HMPREF1154_RS10425 or HMPREF1154_RS09100)
   MetaNetX MNXR47566

29. 15-methyl-3-oxo-hexa-decanoyl-ACPNADP+ oxidoreductase, EC 1.1.1.100
   15-methyl-3-oxo-hexa-decanoyl-ACP + H+ + NADPH <-> 15-methyl-3-hydroxy-hexa-decanoyl-ACP + NADP+  (cytosol)
   Genes: HMPREF1154_RS12285 or HMPREF1154_RS04065 or HMPREF1154_RS12140 or HMPREF1154_RS04030
   MetaNetX MNXR27679

30. 15-methyl-3-hydroxy-hexa-decanoyl-ACP hydro-lyase, EC 4.2.1.59
   15-methyl-3-hydroxy-hexa-decanoyl-ACP -> 15-methyl-trans-hexa-dec-2-enoyl-ACP + H2O  (cytosol)
   MetaNetX MNXR27680

31. 15-methyl-trans-hexa-dec-2-enoyl-ACPNAD+ oxidoreductase (A-specific), EC 1.3.1.9
   15-methyl-trans-hexa-dec-2-enoyl-ACP + H+ + NADH -> 15-methyl-hexa-decanoyl-ACP + NAD+  (cytosol)
   Genes: HMPREF1154_RS09985
   MetaNetX MNXR27718

32. 12-methyl-tridecanoyl-ACPmalonyl-[acyl-carrier-protein] C-acyltransferase (decarboxylating), EC 2.3.1.41
   12-methyl-tridecanoyl-ACP + H+ + Malonyl-[acyl-carrier protein] -> 14-methyl-3-oxo-pentadecanoyl-ACP + acyl carrier protein + CO2  (cytosol)
   Genes: (HMPREF1154_RS02405 or HMPREF1154_RS12725 or HMPREF1154_RS08045) and (HMPREF1154_RS09850 or HMPREF1154_RS09100 or HMPREF1154_RS10425 or HMPREF1154_RS02180)
   MetaNetX MNXR47573

33. 14-methyl-3-oxo-pentadecanoyl-ACPNADP+ oxidoreductase, EC 1.1.1.100
   14-methyl-3-oxo-pentadecanoyl-ACP + H+ + NADPH <-> 14-methyl-3-hydroxy-pentadecanoyl-ACP + NADP+  (cytosol)
   Genes: HMPREF1154_RS12285 or HMPREF1154_RS12140 or HMPREF1154_RS04030 or HMPREF1154_RS04065
   MetaNetX MNXR27704

34. 3-oxoacyl-[acyl-carrier-protein] synthase (n-C16:0), EC 2.3.1.41
   H+ + Malonyl-[acyl-carrier protein] + Myristoyl-ACP (n-C14:0ACP) -> 3-Oxohexadecanoyl-[acyl-carrier protein] + acyl carrier protein + CO2  (cytosol)
   Genes: ((HMPREF1154_RS09100 or HMPREF1154_RS10425 or HMPREF1154_RS09850 or HMPREF1154_RS02180) and (HMPREF1154_RS08045 or HMPREF1154_RS12725 or HMPREF1154_RS02405)) or HMPREF1154_RS07080
   MetaNetX MNXR81383

35. 3-oxoacyl-[acyl-carrier-protein] reductase (n-C16:0), EC 1.1.1.100
   3-Oxohexadecanoyl-[acyl-carrier protein] + H+ + NADPH <-> R-3-hydroxypalmitoyl-[acyl-carrier protein] + NADP+  (cytosol)
   Genes: HMPREF1154_RS04030 or HMPREF1154_RS12140 or HMPREF1154_RS04065 or HMPREF1154_RS12285
   MetaNetX MNXR68186

36. 3-oxoacyl-[acyl-carrier-protein] synthase (n-C18:0), EC 2.3.1.41
   H+ + Malonyl-[acyl-carrier protein] + Palmitoyl-ACP (n-C16:0ACP) -> 3-Oxooctadecanoyl-[acyl-carrier protein] + acyl carrier protein + CO2  (cytosol)
   Genes: (HMPREF1154_RS12725 or HMPREF1154_RS02405 or HMPREF1154_RS08045) and (HMPREF1154_RS09850 or HMPREF1154_RS10425 or HMPREF1154_RS09100 or HMPREF1154_RS02180)
   MetaNetX MNXR79893

37. 3-oxoacyl-[acyl-carrier-protein] reductase (n-C18:0), EC 1.1.1.100
   3-Oxooctadecanoyl-[acyl-carrier protein] + H+ + NADPH <-> (R)-3-Hydroxyoctadecanoyl-[acyl-carrier protein] + NADP+  (cytosol)
   Genes: HMPREF1154_RS04065 or HMPREF1154_RS12140 or HMPREF1154_RS04030 or HMPREF1154_RS12285
   MetaNetX MNXR27735

38. 2-methylpropionyl-ACPmalonyl-[acyl-carrier-protein] C-acyltransferase (decarboxylating), EC 2.3.1.41
   2-methylpropionyl-ACP,isobutyryl-ACP + H+ + Malonyl-[acyl-carrier protein] -> 4-methyl-3-oxo-pentanoyl-ACP + acyl carrier protein + CO2  (cytosol)
   Genes: (HMPREF1154_RS02180 or HMPREF1154_RS09850 or HMPREF1154_RS10425 or HMPREF1154_RS09100) and (HMPREF1154_RS08045 or HMPREF1154_RS02405 or HMPREF1154_RS12725)
   MetaNetX MNXR47568

39. 4-methyl-3-oxo-pentanoyl-ACPNADP+ oxidoreductase, EC 1.1.1.100
   4-methyl-3-oxo-pentanoyl-ACP + H+ + NADPH <-> 4-methyl-3-hydroxy-pentanoyl-ACP + NADP+  (cytosol)
   Genes: HMPREF1154_RS12140 or HMPREF1154_RS04030 or HMPREF1154_RS04065 or HMPREF1154_RS12285
   MetaNetX MNXR27684

40. 3-methylbutanoyl-ACPmalonyl-[acyl-carrier-protein] C-acyltransferase (decarboxylating), EC 2.3.1.41
   3-methylbutanoyl-ACP,isovaleryl-ACP + H+ + Malonyl-[acyl-carrier protein] -> 5-methyl-3-oxo-hexanoyl-ACP + acyl carrier protein + CO2  (cytosol)
   Genes: (HMPREF1154_RS02180 or HMPREF1154_RS09850 or HMPREF1154_RS09100 or HMPREF1154_RS10425) and (HMPREF1154_RS02405 or HMPREF1154_RS12725 or HMPREF1154_RS08045)
   MetaNetX MNXR47561

41. 5-methyl-3-oxo-hexanoyl-ACPNADP+ oxidoreductase, EC 1.1.1.100
   5-methyl-3-oxo-hexanoyl-ACP + H+ + NADPH <-> 5-methyl-3-hydroxy-hexanoyl-ACP + NADP+  (cytosol)
   Genes: HMPREF1154_RS04065 or HMPREF1154_RS12140 or HMPREF1154_RS04030 or HMPREF1154_RS12285
   MetaNetX MNXR27659

42. 5-methyl-3-hydroxy-hexanoyl-ACP hydro-lyase, EC 4.2.1.59
   5-methyl-3-hydroxy-hexanoyl-ACP -> 5-methyl-trans-hex-2-enoyl-ACP + H2O  (cytosol)
   MetaNetX MNXR27660

43. 5-methyl-trans-hex-2-enoyl-ACPNAD+ oxidoreductase (A-specific), EC 1.3.1.9
   5-methyl-trans-hex-2-enoyl-ACP + H+ + NADH -> 5-methyl-hexanoyl-ACP + NAD+  (cytosol)
   Genes: HMPREF1154_RS09985
   MetaNetX MNXR27713

44. 5-methyl-hexanoyl-ACPmalonyl-[acyl-carrier-protein] C-acyltransferase (decarboxylating), EC 2.3.1.41
   5-methyl-hexanoyl-ACP + H+ + Malonyl-[acyl-carrier protein] -> 7-methyl-3-oxo-octanoyl-ACP + acyl carrier protein + CO2  (cytosol)
   Genes: (HMPREF1154_RS09100 or HMPREF1154_RS10425 or HMPREF1154_RS09850 or HMPREF1154_RS02180) and (HMPREF1154_RS02405 or HMPREF1154_RS12725 or HMPREF1154_RS08045)
   MetaNetX MNXR47562

45. 7-methyl-3-oxo-octanoyl-ACPNADP+ oxidoreductase, EC 1.1.1.100
   7-methyl-3-oxo-octanoyl-ACP + H+ + NADPH <-> 7-methyl-3-hydroxy-octanoyl-ACP + NADP+  (cytosol)
   Genes: HMPREF1154_RS12285 or HMPREF1154_RS04030 or HMPREF1154_RS12140 or HMPREF1154_RS04065
   MetaNetX MNXR27663

46. 7-methyl-3-hydroxy-octanoyl-ACP hydro-lyase, EC 4.2.1.59
   7-methyl-3-hydroxy-octanoyl-ACP -> 7-methyl-trans-oct-2-enoyl-ACP + H2O  (cytosol)
   MetaNetX MNXR27664

47. 7-methyl-trans-oct-2-enoyl-ACPNAD+ oxidoreductase (A-specific), EC 1.3.1.9
   7-methyl-trans-oct-2-enoyl-ACP + H+ + NADH -> 7-methyl-octanoyl-ACP + NAD+  (cytosol)
   Genes: HMPREF1154_RS09985
   MetaNetX MNXR27714

48. 7-methyl-octanoyl-ACPmalonyl-[acyl-carrier-protein] C-acyltransferase (decarboxylating), EC 2.3.1.41
   7-methyl-octanoyl-ACP + H+ + Malonyl-[acyl-carrier protein] -> 9-methyl-3-oxo-decanoyl-ACP + acyl carrier protein + CO2  (cytosol)
   Genes: (HMPREF1154_RS02405 or HMPREF1154_RS12725 or HMPREF1154_RS08045) and (HMPREF1154_RS02180 or HMPREF1154_RS09850 or HMPREF1154_RS09100 or HMPREF1154_RS10425)
   MetaNetX MNXR47563

49. 9-methyl-3-oxo-decanoyl-ACPNADP+ oxidoreductase, EC 1.1.1.100
   9-methyl-3-oxo-decanoyl-ACP + H+ + NADPH <-> 9-methyl-3-hydroxy-decanoyl-ACP + NADP+  (cytosol)
   Genes: HMPREF1154_RS04065 or HMPREF1154_RS04030 or HMPREF1154_RS12140 or HMPREF1154_RS12285
   MetaNetX MNXR27667

50. 9-methyl-3-hydroxy-decanoyl-ACP hydro-lyase, EC 4.2.1.59
   9-methyl-3-hydroxy-decanoyl-ACP -> 9-methyl-trans-dec-2-enoyl-ACP + H2O  (cytosol)
   MetaNetX MNXR27668

51. 9-methyl-trans-dec-2-enoyl-ACPNAD+ oxidoreductase (A-specific), EC 1.3.1.9
   9-methyl-trans-dec-2-enoyl-ACP + H+ + NADH -> 9-methyl-decanoyl-ACP + NAD+  (cytosol)
   Genes: HMPREF1154_RS09985
   MetaNetX MNXR27715

52. 9-methyl-decanoyl-ACPmalonyl-[acyl-carrier-protein] C-acyltransferase (decarboxylating), EC 2.3.1.41
   9-methyl-decanoyl-ACP + H+ + Malonyl-[acyl-carrier protein] -> 11-methyl-3-oxo-dodecanoyl-ACP + acyl carrier protein + CO2  (cytosol)
   Genes: (HMPREF1154_RS12725 or HMPREF1154_RS02405 or HMPREF1154_RS08045) and (HMPREF1154_RS10425 or HMPREF1154_RS09100 or HMPREF1154_RS09850 or HMPREF1154_RS02180)
   MetaNetX MNXR47564

53. 11-methyl-3-oxo-dodecanoyl-ACPNADP+ oxidoreductase, EC 1.1.1.100
   11-methyl-3-oxo-dodecanoyl-ACP + H+ + NADPH <-> 11-methyl-3-hydroxy-dodecanoyl-ACP + NADP+  (cytosol)
   Genes: HMPREF1154_RS12285 or HMPREF1154_RS04065 or HMPREF1154_RS12140 or HMPREF1154_RS04030
   MetaNetX MNXR27671

54. 11-methyl-3-hydroxy-dodecanoyl-ACP hydro-lyase, EC 4.2.1.59
   11-methyl-3-hydroxy-dodecanoyl-ACP -> 11-methyl-trans-dodec-2-enoyl-ACP + H2O  (cytosol)
   MetaNetX MNXR27672

55. 11-methyl-trans-dodec-2-enoyl-ACPNAD+ oxidoreductase (A-specific), EC 1.3.1.9
   11-methyl-trans-dodec-2-enoyl-ACP + H+ + NADH -> 11-methyl-dodecanoyl-ACP + NAD+  (cytosol)
   Genes: HMPREF1154_RS09985
   MetaNetX MNXR27716

56. 4-methyl-3-oxo-hexanoyl-ACPmalonyl-[acyl-carrier-protein] C-acyltransferase (decarboxylating), EC 2.3.1.41
   2-methylbutanoyl-ACP,2-methylbutyryl-ACP + H+ + Malonyl-[acyl-carrier protein] -> 4-methyl-3-oxo-hexanoyl-ACP + acyl carrier protein + CO2  (cytosol)
   Genes: (HMPREF1154_RS08045 or HMPREF1154_RS02405 or HMPREF1154_RS12725) and (HMPREF1154_RS09850 or HMPREF1154_RS09100 or HMPREF1154_RS10425 or HMPREF1154_RS02180)
   MetaNetX MNXR47554

57. 4-methyl-3-oxo-hexanoyl-ACPNADP+ oxidoreductase, EC 1.1.1.100
   4-methyl-3-oxo-hexanoyl-ACP + H+ + NADPH <-> 4-methyl-3-hydroxy-hexanoyl-ACP + NADP+  (cytosol)
   Genes: HMPREF1154_RS12285 or HMPREF1154_RS04030 or HMPREF1154_RS12140 or HMPREF1154_RS04065
   MetaNetX MNXR27634

58. 4-methyl-3-hydroxy-hexanoyl-ACP hydro-lyase, EC 4.2.1.59
   4-methyl-3-hydroxy-hexanoyl-ACP -> 4-methyl-trans-hex-2-enoyl-ACP + H2O  (cytosol)
   MetaNetX MNXR27635

59. 4-methyl-trans-hex-2-enoyl-ACPNAD+ oxidoreductase (A-specific), EC 1.3.1.9
   4-methyl-trans-hex-2-enoyl-ACP + H+ + NADH -> 4-methyl-hexanoyl-ACP + NAD+  (cytosol)
   Genes: HMPREF1154_RS09985
   MetaNetX MNXR27707

60. 4-methyl-hexanoyl-ACPmalonyl-[acyl-carrier-protein] C-acyltransferase (decarboxylating), EC 2.3.1.41
   4-methyl-hexanoyl-ACP + H+ + Malonyl-[acyl-carrier protein] -> 6-methyl-3-oxo-octanoyl-ACP + acyl carrier protein + CO2  (cytosol)
   Genes: (HMPREF1154_RS02180 or HMPREF1154_RS09100 or HMPREF1154_RS10425 or HMPREF1154_RS09850) and (HMPREF1154_RS08045 or HMPREF1154_RS02405 or HMPREF1154_RS12725)
   MetaNetX MNXR47555

61. 6-methyl-3-oxo-octanoyl-ACPNADP+ oxidoreductase, EC 1.1.1.100
   6-methyl-3-oxo-octanoyl-ACP + H+ + NADPH <-> 6-methyl-3-hydroxy-octanoyl-ACP + NADP+  (cytosol)
   Genes: HMPREF1154_RS12285 or HMPREF1154_RS12140 or HMPREF1154_RS04030 or HMPREF1154_RS04065
   MetaNetX MNXR27638

62. 6-methyl-3-hydroxy-octanoyl-ACP hydro-lyase, EC 4.2.1.59
   6-methyl-3-hydroxy-octanoyl-ACP -> 6-methyl-trans-oct-2-enoyl-ACP + H2O  (cytosol)
   MetaNetX MNXR27639

63. 6-methyl-trans-oct-2-enoyl-ACPNAD+ oxidoreductase (A-specific), EC 1.3.1.9
   6-methyl-trans-oct-2-enoyl-ACP + H+ + NADH -> 6-methyl-octanoyl-ACP + NAD+  (cytosol)
   Genes: HMPREF1154_RS09985
   MetaNetX MNXR27708

64. 6-methyl-octanoyl-ACPmalonyl-[acyl-carrier-protein] C-acyltransferase (decarboxylating), EC 2.3.1.41
   6-methyl-octanoyl-ACP + H+ + Malonyl-[acyl-carrier protein] -> 8-methyl-3-oxo-decanoyl-ACP + acyl carrier protein + CO2  (cytosol)
   Genes: (HMPREF1154_RS02405 or HMPREF1154_RS12725 or HMPREF1154_RS08045) and (HMPREF1154_RS09850 or HMPREF1154_RS10425 or HMPREF1154_RS09100 or HMPREF1154_RS02180)
   MetaNetX MNXR47556

65. 8-methyl-3-oxo-decanoyl-ACPNADP+ oxidoreductase, EC 1.1.1.100
   8-methyl-3-oxo-decanoyl-ACP + H+ + NADPH <-> 8-methyl-3-hydroxy-decanoyl-ACP + NADP+  (cytosol)
   Genes: HMPREF1154_RS12285 or HMPREF1154_RS12140 or HMPREF1154_RS04030 or HMPREF1154_RS04065
   MetaNetX MNXR27642

66. 8-methyl-3-hydroxy-decanoyl-ACP hydro-lyase, EC 4.2.1.59
   8-methyl-3-hydroxy-decanoyl-ACP -> 8-methyl-trans-dec-2-enoyl-ACP + H2O  (cytosol)
   MetaNetX MNXR27643

67. 8-methyl-trans-dec-2-enoyl-ACPNAD+ oxidoreductase (A-specific), EC 1.3.1.9
   8-methyl-trans-dec-2-enoyl-ACP + H+ + NADH -> 8-methyl-decanoyl-ACP + NAD+  (cytosol)
   Genes: HMPREF1154_RS09985
   MetaNetX MNXR27709

68. 8-methyl-decanoyl-ACPmalonyl-[acyl-carrier-protein] C-acyltransferase (decarboxylating), EC 2.3.1.41
   8-methyl-decanoyl-ACP + H+ + Malonyl-[acyl-carrier protein] -> 10-methyl-3-oxo-dodecanoyl-ACP + acyl carrier protein + CO2  (cytosol)
   Genes: (HMPREF1154_RS08045 or HMPREF1154_RS02405 or HMPREF1154_RS12725) and (HMPREF1154_RS09850 or HMPREF1154_RS09100 or HMPREF1154_RS10425 or HMPREF1154_RS02180)
   MetaNetX MNXR47557

69. 10-methyl-3-oxo-dodecanoyl-ACPNADP+ oxidoreductase, EC 1.1.1.100
   10-methyl-3-oxo-dodecanoyl-ACP + H+ + NADPH <-> 10-methyl-3-hydroxy-dodecanoyl-ACP + NADP+  (cytosol)
   Genes: HMPREF1154_RS12285 or HMPREF1154_RS04065 or HMPREF1154_RS12140 or HMPREF1154_RS04030
   MetaNetX MNXR27646

70. 10-methyl-3-hydroxy-dodecanoyl-ACP hydro-lyase, EC 4.2.1.59
   10-methyl-3-hydroxy-dodecanoyl-ACP -> 10-methyl-trans-dodec-2-enoyl-ACP + H2O  (cytosol)
   MetaNetX MNXR27647

71. 10-methyl-trans-dodec-2-enoyl-ACPNAD+ oxidoreductase (A-specific), EC 1.3.1.9
   10-methyl-trans-dodec-2-enoyl-ACP + H+ + NADH -> 10-methyl-dodecanoyl-ACP + NAD+  (cytosol)
   Genes: HMPREF1154_RS09985
   MetaNetX MNXR27710

72. 4-methyl-pentanoyl-ACPmalonyl-[acyl-carrier-protein] C-acyltransferase (decarboxylating), EC 2.3.1.41
   4-methyl-pentanoyl-ACP + H+ + Malonyl-[acyl-carrier protein] -> 6-methyl-3-oxo-heptanoyl-ACP + acyl carrier protein + CO2  (cytosol)
   Genes: (HMPREF1154_RS12725 or HMPREF1154_RS02405 or HMPREF1154_RS08045) and (HMPREF1154_RS02180 or HMPREF1154_RS09100 or HMPREF1154_RS10425 or HMPREF1154_RS09850)
   MetaNetX MNXR47569

73. 6-methyl-3-oxo-heptanoyl-ACPNADP+ oxidoreductase, EC 1.1.1.100
   6-methyl-3-oxo-heptanoyl-ACP + H+ + NADPH <-> 6-methyl-3-hydroxy-heptanoyl-ACP + NADP+  (cytosol)
   Genes: HMPREF1154_RS12285 or HMPREF1154_RS04065 or HMPREF1154_RS04030 or HMPREF1154_RS12140
   MetaNetX MNXR27688

74. 3-oxoacyl-[acyl-carrier-protein] synthase (n-C6:0), EC 2.3.1.41
   Butyryl-ACP (n-C4:0ACP) + H+ + Malonyl-[acyl-carrier protein] -> 3-Oxohexanoyl-[acyl-carrier protein] + acyl carrier protein + CO2  (cytosol)
   Genes: ((HMPREF1154_RS02180 or HMPREF1154_RS09100 or HMPREF1154_RS10425 or HMPREF1154_RS09850) and (HMPREF1154_RS12725 or HMPREF1154_RS02405 or HMPREF1154_RS08045)) or HMPREF1154_RS07080
   MetaNetX MNXR81385

75. 3-oxoacyl-[acyl-carrier-protein] reductase (n-C6:0), EC 1.1.1.100
   3-Oxohexanoyl-[acyl-carrier protein] + H+ + NADPH <-> (R)-3-Hydroxyhexanoyl-[acyl-carrier protein] + NADP+  (cytosol)
   Genes: HMPREF1154_RS04030 or HMPREF1154_RS12140 or HMPREF1154_RS04065 or HMPREF1154_RS12285
   MetaNetX MNXR68190

76. 6-methyl-heptanoyl-ACPmalonyl-[acyl-carrier-protein] C-acyltransferase (decarboxylating), EC 2.3.1.41
   6-methyl-heptanoyl-ACP + H+ + Malonyl-[acyl-carrier protein] -> 8-methyl-3-oxo-nonanoyl-ACP + acyl carrier protein + CO2  (cytosol)
   Genes: (HMPREF1154_RS08045 or HMPREF1154_RS02405 or HMPREF1154_RS12725) and (HMPREF1154_RS02180 or HMPREF1154_RS09850 or HMPREF1154_RS10425 or HMPREF1154_RS09100)
   MetaNetX MNXR47570

77. 8-methyl-3-oxo-nonanoyl-ACPNADP+ oxidoreductase, EC 1.1.1.100
   8-methyl-3-oxo-nonanoyl-ACP + H+ + NADPH <-> 8-methyl-3-hydroxy-nonanoyl-ACP + NADP+  (cytosol)
   Genes: HMPREF1154_RS12285 or HMPREF1154_RS12140 or HMPREF1154_RS04030 or HMPREF1154_RS04065
   MetaNetX MNXR27692

78. 3-oxoacyl-[acyl-carrier-protein] synthase (n-C8:0), EC 2.3.1.41
   H+ + Hexanoyl-ACP (n-C6:0ACP) + Malonyl-[acyl-carrier protein] -> 3-Oxooctanoyl-[acyl-carrier protein] + acyl carrier protein + CO2  (cytosol)
   Genes: ((HMPREF1154_RS12725 or HMPREF1154_RS02405 or HMPREF1154_RS08045) and (HMPREF1154_RS10425 or HMPREF1154_RS09100 or HMPREF1154_RS09850 or HMPREF1154_RS02180)) or HMPREF1154_RS07080
   MetaNetX MNXR81386

79. 3-oxoacyl-[acyl-carrier-protein] reductase (n-C8:0), EC 1.1.1.100
   3-Oxooctanoyl-[acyl-carrier protein] + H+ + NADPH <-> (R)-3-Hydroxyoctanoyl-[acyl-carrier protein] + NADP+  (cytosol)
   Genes: HMPREF1154_RS12285 or HMPREF1154_RS04065 or HMPREF1154_RS12140 or HMPREF1154_RS04030
   MetaNetX MNXR68191

80. 8-methyl-nonanoyl-ACPmalonyl-[acyl-carrier-protein] C-acyltransferase (decarboxylating), EC 2.3.1.41
   8-methyl-nonanoyl-ACP + H+ + Malonyl-[acyl-carrier protein] -> 10-methyl-3-oxo-undecanoyl-ACP + acyl carrier protein + CO2  (cytosol)
   Genes: (HMPREF1154_RS08045 or HMPREF1154_RS02405 or HMPREF1154_RS12725) and (HMPREF1154_RS02180 or HMPREF1154_RS09850 or HMPREF1154_RS10425 or HMPREF1154_RS09100)
   MetaNetX MNXR47571

81. 10-methyl-3-oxo-undecanoyl-ACPNADP+ oxidoreductase, EC 1.1.1.100
   10-methyl-3-oxo-undecanoyl-ACP + H+ + NADPH <-> 10-methyl-3-hydroxy-undecanoyl-ACP + NADP+  (cytosol)
   Genes: HMPREF1154_RS12140 or HMPREF1154_RS04030 or HMPREF1154_RS04065 or HMPREF1154_RS12285
   MetaNetX MNXR27696

82. beta-ketoacyl-ACP synthase, EC 2.3.1.41
   Acetyl-ACP + H+ + Malonyl-[acyl-carrier protein] -> acyl carrier protein + Acetoacetyl-ACP + CO2  (cytosol)
   Genes: ((HMPREF1154_RS09850 or HMPREF1154_RS09100 or HMPREF1154_RS10425 or HMPREF1154_RS02180) and (HMPREF1154_RS08045 or HMPREF1154_RS02405 or HMPREF1154_RS12725)) or HMPREF1154_RS07080
   MetaNetX MNXR83172

83. 3-oxoacyl-[acyl-carrier-protein] reductase (n-C4:0), EC 1.1.1.100
   Acetoacetyl-ACP + H+ + NADPH <-> (3R)-3-Hydroxyacyl-[acyl-carrier protein] + NADP+  (cytosol)
   Genes: HMPREF1154_RS04065 or HMPREF1154_RS12140 or HMPREF1154_RS04030 or HMPREF1154_RS12285
   MetaNetX MNXR74285

84. 10-methyl-trans-undec-2-enoyl-ACPNAD+ oxidoreductase (A-specific), EC 1.3.1.9
   10-methyl-trans-undec-2-enoyl-ACP + H+ + NADH -> 10-methyl-undecanoyl-ACP + NAD+  (cytosol)
   Genes: HMPREF1154_RS09985
   MetaNetX MNXR27722

85. enoyl-[acyl-carrier-protein] reductase (NADH) (n-C12:0), EC 1.3.1.9
   H+ + NADH + trans-Dodec-2-enoyl-[acyl-carrier protein] -> Dodecanoyl-ACP (n-C12:0ACP) + NAD+  (cytosol)
   Genes: HMPREF1154_RS09985
   MetaNetX MNXR68770

86. 12-methyl-trans-tridec-2-enoyl-ACPNAD+ oxidoreductase (A-specific), EC 1.3.1.9
   12-methyl-trans-tridec-2-enoyl-ACP + H+ + NADH -> 12-methyl-tridecanoyl-ACP + NAD+  (cytosol)
   Genes: HMPREF1154_RS09985
   MetaNetX MNXR27723

87. enoyl-[acyl-carrier-protein] reductase (NADH) (n-C14:0), EC 1.3.1.9
   H+ + NADH + trans-Tetradec-2-enoyl-[acyl-carrier protein] -> Myristoyl-ACP (n-C14:0ACP) + NAD+  (cytosol)
   Genes: HMPREF1154_RS09985
   MetaNetX MNXR68773

88. 14-methyl-trans-pentadec-2-enoyl-ACPNAD+ oxidoreductase (A-specific), EC 1.3.1.9
   14-methyl-trans-pentadec-2-enoyl-ACP + H+ + NADH -> 14-methyl-pentadecanoyl-ACP + NAD+  (cytosol)
   Genes: HMPREF1154_RS09985
   MetaNetX MNXR27724

89. enoyl-[acyl-carrier-protein] reductase (NADH) (n-C16:0), EC 1.3.1.9
   H+ + NADH + trans-Hexadec-2-enoyl-[acyl-carrier protein] -> NAD+ + Palmitoyl-ACP (n-C16:0ACP)  (cytosol)
   Genes: HMPREF1154_RS09985
   MetaNetX MNXR74372

90. enoyl-[acyl-carrier-protein] reductase (NADH) (n-C18:0), EC 1.3.1.9
   H+ + NADH + trans-octadec-2-enoyl-[acyl-carrier protein] -> NAD+ + Octadecanoyl-ACP (n-C18:0ACP)  (cytosol)
   Genes: HMPREF1154_RS09985
   MetaNetX MNXR27738

91. enoyl-[acyl-carrier-protein] reductase (NADH) (n-C4:0), EC 1.3.1.9
   But-2-enoyl-[acyl-carrier protein] + H+ + NADH -> Butyryl-ACP (n-C4:0ACP) + NAD+  (cytosol)
   Genes: HMPREF1154_RS09985

92. 4-methyl-trans-pent-2-enoyl-ACPNAD+ oxidoreductase (A-specific), EC 1.3.1.9
   4-methyl-trans-pent-2-enoyl-ACP + H+ + NADH -> 4-methyl-pentanoyl-ACP + NAD+  (cytosol)
   Genes: HMPREF1154_RS09985
   MetaNetX MNXR27719

93. enoyl-[acyl-carrier-protein] reductase (NADH) (n-C6:0), EC 1.3.1.9
   H+ + NADH + trans-Hex-2-enoyl-[acyl-carrier protein] -> Hexanoyl-ACP (n-C6:0ACP) + NAD+  (cytosol)
   Genes: HMPREF1154_RS09985
   MetaNetX MNXR68780

94. 6-methyl-trans-hept-2-enoyl-ACPNAD+ oxidoreductase (A-specific), EC 1.3.1.9
   6-methyl-trans-hept-2-enoyl-ACP + H+ + NADH -> 6-methyl-heptanoyl-ACP + NAD+  (cytosol)
   Genes: HMPREF1154_RS09985
   MetaNetX MNXR27720

95. enoyl-[acyl-carrier-protein] reductase (NADH) (n-C8:0), EC 1.3.1.9
   H+ + NADH + trans-Oct-2-enoyl-[acyl-carrier protein] -> NAD+ + Octanoyl-ACP (n-C8:0ACP)  (cytosol)
   Genes: HMPREF1154_RS09985
   MetaNetX MNXR68782

96. 8-methyl-trans-non-2-enoyl-ACPNAD+ oxidoreductase (A-specific), EC 1.3.1.9
   8-methyl-trans-non-2-enoyl-ACP + H+ + NADH -> 8-methyl-nonanoyl-ACP + NAD+  (cytosol)
   Genes: HMPREF1154_RS09985
   MetaNetX MNXR27721

97. Fatty-Acid- Coenzyme A Ligase (Tetradecanoate), EC 6.2.1.3
   ATP + CoA + tetradecanoate (n-C14:0) -> AMP + Diphosphate + Tetradecanoyl-CoA (n-C14:0CoA)  (cytosol)
   Genes: HMPREF1154_RS06315 or HMPREF1154_RS04485 or HMPREF1154_RS08015

98. C160 Fatty Acid Activation, EC 6.2.1.3
   ATP + CoA + Hexadecanoate (n-C16:0) -> AMP + Palmitoyl-CoA (n-C16:0CoA) + Diphosphate  (cytosol)
   Genes: HMPREF1154_RS04485 or HMPREF1154_RS08015 or HMPREF1154_RS06315

99. Fatty-Acid- Coenzyme A Ligase (Hexadecenoate)
   ATP + CoA + Hexadecenoate (n-C16:1) <-> AMP + Hexadecenoyl-CoA (n-C16:1CoA) + Diphosphate  (cytosol)
   Genes: HMPREF1154_RS06315 or HMPREF1154_RS08015 or HMPREF1154_RS04485
   MetaNetX MNXR99156

100. C180 Fatty Acid Activation, EC 6.2.1.3
   ATP + CoA + octadecanoate (n-C18:0) -> AMP + Diphosphate + Stearoyl-CoA (n-C18:0CoA)  (cytosol)
   Genes: HMPREF1154_RS06315 or HMPREF1154_RS04485 or HMPREF1154_RS08015

101. C181 Fatty Acid Activation, EC 6.2.1.3
   ATP + CoA + octadecenoate (n-C18:1) -> AMP + Octadecenoyl-CoA (n-C18:1CoA) + Diphosphate  (cytosol)
   Genes: HMPREF1154_RS04485 or HMPREF1154_RS08015 or HMPREF1154_RS06315

102. fatty-acid--CoA ligase (ANTEISO15), EC 6.2.1.3
   ATP + CoA + Fatty acid (Anteiso-C15:0) <-> fa4coa,Anteiso-C15:0 CoA Anteisopentadecanoyl-CoA + AMP + Diphosphate  (cytosol)
   Genes: HMPREF1154_RS08015 or HMPREF1154_RS04485 or HMPREF1154_RS06315
   MetaNetX MNXR27602

103. fatty-acid--CoA ligase (ANTEISO17), EC 6.2.1.3
   ATP + CoA + Fatty acid (Anteiso-C17:0) <-> fa12coa,Anteiso-C17:0 CoA Anteisoheptadecanoyl-CoA + AMP + Diphosphate  (cytosol)
   Genes: HMPREF1154_RS06315 or HMPREF1154_RS04485 or HMPREF1154_RS08015
   MetaNetX MNXR27605

104. fatty-acid--CoA ligase (ISO14), EC 6.2.1.3
   ATP + CoA + Fatty acid (Iso-C14:0) <-> AMP + fa1coa,Iso-C14:0 CoA Isotetradecanoyl-CoA + Diphosphate  (cytosol)
   Genes: HMPREF1154_RS06315 or HMPREF1154_RS04485 or HMPREF1154_RS08015
   MetaNetX MNXR27601

105. fatty-acid--CoA ligase (ISO15), EC 6.2.1.3
   ATP + CoA + Fatty acid (Iso-C15:0) <-> AMP + fa3coa,Iso-C15:0 CoA Isopentadecanoyl-CoA + Diphosphate  (cytosol)
   Genes: HMPREF1154_RS06315 or HMPREF1154_RS04485 or HMPREF1154_RS08015
   MetaNetX MNXR27603

106. fatty-acid--CoA ligase (ISO16), EC 6.2.1.3
   ATP + CoA + Fatty acid (iso-C16:0) <-> AMP + fa6coa,Iso-C16:0 CoA Isohexadecanoyl-CoA + Diphosphate  (cytosol)
   Genes: HMPREF1154_RS08015 or HMPREF1154_RS04485 or HMPREF1154_RS06315
   MetaNetX MNXR27604

107. fatty-acid--CoA ligase (ISO17), EC 6.2.1.3
   ATP + CoA + Fatty acid (Iso-C17:0) <-> AMP + fa11coa, Iso-C17:0 CoA Isoheptadecanoyl-CoA + Diphosphate  (cytosol)
   Genes: HMPREF1154_RS06315 or HMPREF1154_RS04485 or HMPREF1154_RS08015
   MetaNetX MNXR27606

Genes: HMPREF1154_RS04065, HMPREF1154_RS12140, HMPREF1154_RS04030, HMPREF1154_RS12285, HMPREF1154_RS09850, HMPREF1154_RS10425, HMPREF1154_RS09100, HMPREF1154_RS02180, HMPREF1154_RS12725, HMPREF1154_RS02405, HMPREF1154_RS08045, HMPREF1154_RS07080, HMPREF1154_RS09000, HMPREF1154_RS09985, HMPREF1154_RS06315, HMPREF1154_RS04485, HMPREF1154_RS08015